One subsystem of 446043.0 (lanl/friendlyNets), a genome-scale metabolic model of uncultured Lachnospira sp.: 4 reactions and 4 genes.
The model file names no subsystems; reactions are grouped by the subsystem or pathway that their identifiers have in BiGG, VMH, KEGG or MetaCyc, so a group may be only a fragment of its pathway.

reaction | equation | compartment | EC | gene rule | PMID
methanol:NAD+ oxidoreductase | Methanol + NAD => NADH + Formaldehyde + H+ | cytosol | 1.1.1.244 | - | -
ATP:D-fructose-6-phosphate 1-phosphotransferase | D-fructose-6-phosphate + ATP => D-fructose-1,6-bisphosphate + ADP + H+ | cytosol | 2.7.1.11 | SCJ37146.1 or SCJ78731.1 | -
D-Fructose-1,6-bisphosphate 1-phosphohydrolase | H2O + D-fructose-1,6-bisphosphate => Phosphate + D-fructose-6-phosphate | cytosol | 3.1.3.11 | SCJ26624.1 | -
D-fructose-1,6-bisphosphate D-glyceraldehyde-3-phosphate-lyase (glycerone-phosphate-forming) | D-fructose-1,6-bisphosphate <=> Glycerone-phosphate + Glyceraldehyde3-phosphate | cytosol | 4.1.2.13 | SCJ11235.1 | -

Subsystem: Methane metabolism